sorbitol biosynthesis II in an organism or community that the file does not name
Subsystem of myb71 (jotech/gapseq), a genome-scale metabolic model of an organism or community that the file does not name. It holds 6 reactions.

1. D-Glucono-1,5-lactone lactonohydrolase, EC 3.1.1.17
   H2O + Gluconolactone => H+ + GLCN  (cytosol)

2. L-Arabinono-1,5-lactone lactonohydrolase, EC 3.1.1.17
   H2O + L-Arabinono-1,5-lactone => H+ + L-Arabinonate  (cytosol)

3. L-Gulono-1,4-lactone lactonohydrolase, EC 3.1.1.17
   H2O + L-Gulonolactone <=> H+ + Gulonate  (cytosol)

4. epsilon-Caprolactone lactonohydrolase, EC 3.1.1.17
   H2O + 2-Oxepanone => H+ + 6-Hydroxyhexanoate  (cytosol)

5. L-Dehydroascorbate lactonohydrolase, EC 3.1.1.17
   H2O + Dehydroascorbate => 2,3-Dioxo-L-gulonate  (cytosol)

6. gluconolactonase, EC 3.1.1.17
   H2O [cytosol] + Gluconolactone [cytosol] => GLCN [cytosol] + H+ [extracellular space]